Phosphatidylethanolamine Biosynthesis PE(20:3(5Z,8Z,11Z)/24:1(15Z)) (SMP0087823, PW088842)

Organism: Rattus norvegicus
Category: Metabolic
Propagated by homology from PW016390

Summary:
Phosphatidylethanolamines (PE) are a class of phospholipids that incorporate a phosphoric acid headgroup into a diacylglycerol backbone. They are the second most abundant phospholipid in eukaryotic cell membranes, and contrary to phosphatidylcholine, it is concentrated with phosphatidylserine in the cell membrane's inner leaflet. In the visualization, all enzymes that are dark green in colour are membrane-localized. The first pathway synthesizes phosphatidylethanolamine from ethanolamine via the Kennedy pathway. First, the cytosol-localized enzyme choline/ethanolamine kinase catalyzes the conversion of choline into phosphocholine. Second, choline-phosphate cytidylyltransferase, localized to the endoplasmic reticulum membrane, catalyzes the conversion of phosphocholine to CDP-choline. Last, choline/ethanolaminephosphotransferase catalyzes phosphatidylcholine biosynthesis from CDP-choline. It requires either magnesium or manganese ions as cofactors. Phosphatidylethanolamine is also synthesized from phosphatidylserine at the mitochondrial inner membrane by phosphatidylserine decarboxylase. Phosphatidylserine, itself, is synthesized using a base-exchange reaction with phosphatidylcholine. This reaction is catalyzed by phosphatidylserine synthase which is located in the endoplasmic reticulum membrane.

Reactions and transport:
1. L-Serine + PC(20:3(5Z,8Z,11Z)/24:1(15Z)) => PS(20:3(5Z,8Z,11Z)/24:1(15Z)) + Choline; catalyst: Phosphatidylserine synthase 1 (Ptdss1); EC 2.7.8.-
2. Transport: PS(20:3(5Z,8Z,11Z)/24:1(15Z)) [Endoplasmic Reticulum Membrane] => PS(20:3(5Z,8Z,11Z)/24:1(15Z)) [Mitochondrial Inner Membrane]
3. PS(20:3(5Z,8Z,11Z)/24:1(15Z)) => Carbon dioxide + PE(20:3(5Z,8Z,11Z)/24:1(15Z)); catalyst: Phosphatidylserine decarboxylase proenzyme, mitochondrial (Pisd)
4. Transport: PE(20:3(5Z,8Z,11Z)/24:1(15Z)) [Endoplasmic Reticulum Membrane] => PE(20:3(5Z,8Z,11Z)/24:1(15Z)) [Mitochondrial Inner Membrane]
5. Ethanolamine + Adenosine triphosphate => Adenosine diphosphate + Hydrogen Ion + O-Phosphoethanolamine; catalyst: Choline/ethanolamine kinase (Chka); EC 2.7.1.82
6. Cytidine triphosphate + O-Phosphoethanolamine => CDP-Ethanolamine + Pyrophosphate; catalyst: Ethanolamine-phosphate cytidylyltransferase (Pcyt2); EC 2.7.7.14
7. DG(20:3(5Z,8Z,11Z)/24:1(15Z)/0:0) + CDP-Ethanolamine => Cytidine monophosphate + PE(20:3(5Z,8Z,11Z)/24:1(15Z)); catalyst: Cholinephosphotransferase 1 (Chpt1)

Linked pathways:
Phosphatidylcholine Biosynthesis via PC(20:3(5Z,8Z,11Z)/24:1(15Z))

Proteins:
Phosphatidylserine decarboxylase proenzyme, mitochondrial (Pisd, D3ZAW2); Phosphatidylserine synthase 1 (Ptdss1, Q5PQL5); Ethanolamine-phosphate cytidylyltransferase (Pcyt2, O88637); Choline kinase alpha (Chka, Q01134); Cholinephosphotransferase 1 (Chpt1, Q66H21)

Metabolites:
Adenosine diphosphate; Adenosine triphosphate; CDP-Ethanolamine; Carbon dioxide; Choline; Cytidine monophosphate; Cytidine triphosphate; DG(20:3(5Z,8Z,11Z)/24:1(15Z)/0:0); Ethanolamine; Hydrogen Ion; L-Serine; O-Phosphoethanolamine; PC(20:3(5Z,8Z,11Z)/24:1(15Z)); PE(20:3(5Z,8Z,11Z)/24:1(15Z)); PS(20:3(5Z,8Z,11Z)/24:1(15Z)); Pyrophosphate